# Triacylglycerol Degradation TG(18:0/18:2(9Z,12Z)/18:2(9Z,12Z)) (SMP0012664, PW013527)

Organism: Arabidopsis thaliana
Category: Metabolite Pathway / Metabolic

## Summary
In higher plants, the primary seed storage reserve is triacylglycerol rather than carbohydrates. Thus, triacylglycerol degradation is an important pathway from which plants obtain energy for growth. First, triacylglycerol lipase, an enzyme localized to the oil body (storage vacuole) membrane, catalyzes the conversion of a triglyceride into a 1,2-diglyceride. Second, the predicted enzyme diglyceride lipase (coloured orange in the image) is theorized to catalyze the conversion of a 1,2-diglyceride iinto a 2-acylglycerol. Third, a 2-acylglycerol is spontaneously converted into a 1-monoglyceride. Fourth, acylhydrolase catalyzes the conversion of a 1-monoglyceride into glycerol. Fifth, glycerol kinase catalyzes the conversion of glycerol into glycerol 3-phosphate. Sixth, glycerol-3-phosphate dehydrogenase (coloured dark green in the image), localized to the mitochondrial inner membrane, catalyzes the conversion of glycerol 3-phosphate into glycerone phosphate.

## Reactions and transport
1. Water + TG(18:0/18:2(9Z,12Z)/18:2(9Z,12Z))[iso3] => DG(18:0/18:2(9Z,12Z)/0:0) + Linoleic acid + Hydrogen Ion; catalyst: triacylglycerol lipase (SDP1); EC 3.1.1.3
2. DG(18:0/18:2(9Z,12Z)/0:0) + Water => Stearic acid + Hydrogen Ion + MG(0:0/18:2(9Z,12Z)/0:0); catalyst: diglyceride lipase (?); EC 3.1.1.34/3.1.1.79
3. MG(0:0/18:2(9Z,12Z)/0:0) => MG(18:2(9Z,12Z)/0:0/0:0); spontaneous
4. Water + MG(18:2(9Z,12Z)/0:0/0:0) => Glycerol + Linoleic acid + Hydrogen Ion; catalyst: acylhydrolase (DSEL); EC 3.1.1.23
5. Glycerol + Adenosine triphosphate <=> Adenosine diphosphate + Hydrogen Ion + Glycerol 3-phosphate; catalyst: glycerol kinase (NHO1); EC 2.7.1.30
6. Transport: Glycerol 3-phosphate [Cytosol] => Glycerol 3-phosphate [Mitochondrial Inner Membrane]; transporter: glycerol 3-phosphate transporter (?)
7. Glycerol 3-phosphate + an electron-transfer quinone => Glycerone phosphate + electron-transfer quinol; catalyst: glycerol-3-phosphate dehydrogenase (SDP6); EC 1.1.5.3

## Linked pathways
diacylglycerol and triacylglycerol biosynthesis via TG(18:0/18:2(9Z,12Z)/18:2(9Z,12Z))[iso3]

## Proteins
glycerol kinase (NHO1, Q9M8L4); acylhydrolase (DSEL, O49523); glycerol 3-phosphate transporter (?, Z0Z000); glycerol-3-phosphate dehydrogenase (SDP6, Q9SS48); diglyceride lipase (?, Z0Z000); triacylglycerol lipase (SDP1, Q9LZA6)

## Metabolites
Adenosine diphosphate; Adenosine triphosphate; DG(18:0/18:2(9Z,12Z)/0:0); Glycerol; Glycerol 3-phosphate; Glycerone phosphate; Hydrogen Ion; Linoleic acid; MG(0:0/18:2(9Z,12Z)/0:0); MG(18:2(9Z,12Z)/0:0/0:0); Stearic acid; TG(18:0/18:2(9Z,12Z)/18:2(9Z,12Z))[iso3]; Water; an electron-transfer quinone; electron-transfer quinol

## References
PMID 22303259, PMID 21477884, PMID 14756771, PMID 12586344, PMID 11130712, PMID 27862469, PMID 11130713